UDP-glucuronosyltransferase 1-1 (gene UGT1A1, UniProt P22309, HMDBP00483, locus 2q37); also called Bilirubin-specific UDPGT isozyme 1, UDP-glucuronosyltransferase 1-A, UDP-glucuronosyltransferase 1A1, UDPGT 1-1, UGT-1A, UGT1*1, UGT1-01, UGT1.1, UGT1A, hUG-BR1 (part 12 of 26)

Organism: Homo sapiens

Reactions
2-hydroxy-3-(3,4,5-trihydroxyphenyl)propanoic acid = 3,4,5-trihydroxy-6-{[2-hydroxy-3-(3,4,5-trihydroxyphenyl)propanoyl]oxy}oxane-2-carboxylic acid (predicted data)
5-(3,4,5-trihydroxyphenyl)pentanoic acid = 6-[5-(4-carboxybutyl)-2,3-dihydroxyphenoxy]-3,4,5-trihydroxyoxane-2-carboxylic acid (predicted data)
5-(3,4,5-trihydroxyphenyl)pentanoic acid = 6-[4-(4-carboxybutyl)-2,6-dihydroxyphenoxy]-3,4,5-trihydroxyoxane-2-carboxylic acid (predicted data)
5-(3,4,5-trihydroxyphenyl)pentanoic acid = 3,4,5-trihydroxy-6-{[5-(3,4,5-trihydroxyphenyl)pentanoyl]oxy}oxane-2-carboxylic acid (predicted data)
1-chloro-2-(3,4-dihydroxyphenyl)-3,5,7-trihydroxy-1,5-dihydrochromen-1-ium-5-ide = 2-{3-[(6-carboxy-3,4,5-trihydroxyoxan-2-yl)oxy]-4-hydroxyphenyl}-1-chloro-3,5,7-trihydroxy-1,5-dihydrochromen-1-ium-5-ide (predicted data)
1-chloro-2-(3,4-dihydroxyphenyl)-3,5,7-trihydroxy-1,5-dihydrochromen-1-ium-5-ide = 5-[(6-carboxy-3,4,5-trihydroxyoxan-2-yl)oxy]-1-chloro-2-(3,4-dihydroxyphenyl)-3,7-dihydroxy-1,5-dihydrochromen-1-ium-5-ide (predicted data)
1-chloro-2-(3,4-dihydroxyphenyl)-3,5,7-trihydroxy-1,5-dihydrochromen-1-ium-5-ide = 7-[(6-carboxy-3,4,5-trihydroxyoxan-2-yl)oxy]-1-chloro-2-(3,4-dihydroxyphenyl)-3,5-dihydroxy-1,5-dihydrochromen-1-ium-5-ide (predicted data)
1-chloro-2-(3,4-dihydroxyphenyl)-3,5,7-trihydroxy-1,5-dihydrochromen-1-ium-5-ide = 2-{4-[(6-carboxy-3,4,5-trihydroxyoxan-2-yl)oxy]-3-hydroxyphenyl}-1-chloro-3,5,7-trihydroxy-1,5-dihydrochromen-1-ium-5-ide (predicted data)
1-chloro-2-(2,4-dihydroxyphenyl)-3,5,7-trihydroxy-1,5-dihydrochromen-1-ium-5-ide = 2-{2-[(6-carboxy-3,4,5-trihydroxyoxan-2-yl)oxy]-4-hydroxyphenyl}-1-chloro-3,5,7-trihydroxy-1,5-dihydrochromen-1-ium-5-ide (predicted data)
1-chloro-2-(2,4-dihydroxyphenyl)-3,5,7-trihydroxy-1,5-dihydrochromen-1-ium-5-ide = 5-[(6-carboxy-3,4,5-trihydroxyoxan-2-yl)oxy]-1-chloro-2-(2,4-dihydroxyphenyl)-3,7-dihydroxy-1,5-dihydrochromen-1-ium-5-ide (predicted data)
1-chloro-2-(2,4-dihydroxyphenyl)-3,5,7-trihydroxy-1,5-dihydrochromen-1-ium-5-ide = 7-[(6-carboxy-3,4,5-trihydroxyoxan-2-yl)oxy]-1-chloro-2-(2,4-dihydroxyphenyl)-3,5-dihydroxy-1,5-dihydrochromen-1-ium-5-ide (predicted data)
1-chloro-2-(2,4-dihydroxyphenyl)-3,5,7-trihydroxy-1,5-dihydrochromen-1-ium-5-ide = 2-{4-[(6-carboxy-3,4,5-trihydroxyoxan-2-yl)oxy]-2-hydroxyphenyl}-1-chloro-3,5,7-trihydroxy-1,5-dihydrochromen-1-ium-5-ide (predicted data)
1-chloro-3,5,7-trihydroxy-2-phenyl-1,5-dihydrochromen-1-ium-5-ide = 5-[(6-carboxy-3,4,5-trihydroxyoxan-2-yl)oxy]-1-chloro-3,7-dihydroxy-2-phenyl-1,5-dihydrochromen-1-ium-5-ide (predicted data)
1-chloro-3,5,7-trihydroxy-2-phenyl-1,5-dihydrochromen-1-ium-5-ide = 7-[(6-carboxy-3,4,5-trihydroxyoxan-2-yl)oxy]-1-chloro-3,5-dihydroxy-2-phenyl-1,5-dihydrochromen-1-ium-5-ide (predicted data)
1-chloro-3,5,6,7-tetrahydroxy-2-phenyl-1,8a-dihydrochromen-1-ium-8a-ide = 6-[(6-carboxy-3,4,5-trihydroxyoxan-2-yl)oxy]-1-chloro-3,5,7-trihydroxy-2-phenyl-1,8a-dihydrochromen-1-ium-8a-ide (predicted data)
1-chloro-3,5,6,7-tetrahydroxy-2-phenyl-1,8a-dihydrochromen-1-ium-8a-ide = 5-[(6-carboxy-3,4,5-trihydroxyoxan-2-yl)oxy]-1-chloro-3,6,7-trihydroxy-2-phenyl-1,8a-dihydrochromen-1-ium-8a-ide (predicted data)
1-chloro-3,5,6,7-tetrahydroxy-2-phenyl-1,8a-dihydrochromen-1-ium-8a-ide = 7-[(6-carboxy-3,4,5-trihydroxyoxan-2-yl)oxy]-1-chloro-3,5,6-trihydroxy-2-phenyl-1,8a-dihydrochromen-1-ium-8a-ide (predicted data)
4-[(1E)-3-hydroxyprop-1-en-1-yl]benzene-1,2-diol = 3,4,5-trihydroxy-6-{2-hydroxy-5-[(1E)-3-hydroxyprop-1-en-1-yl]phenoxy}oxane-2-carboxylic acid (predicted data)
4-[(1E)-3-hydroxyprop-1-en-1-yl]benzene-1,2-diol = 3,4,5-trihydroxy-6-{2-hydroxy-4-[(1E)-3-hydroxyprop-1-en-1-yl]phenoxy}oxane-2-carboxylic acid (predicted data)
4-[3-(hydroxymethyl)oxiran-2-yl]phenol = 3,4,5-trihydroxy-6-{4-[3-(hydroxymethyl)oxiran-2-yl]phenoxy}oxane-2-carboxylic acid (predicted data)
(2E)-3-(3,4-dihydroxyphenyl)prop-2-enal = 3,4,5-trihydroxy-6-{2-hydroxy-5-[(1E)-3-oxoprop-1-en-1-yl]phenoxy}oxane-2-carboxylic acid (predicted data)
(2E)-3-(3,4-dihydroxyphenyl)prop-2-enal = 3,4,5-trihydroxy-6-{2-hydroxy-4-[(1E)-3-oxoprop-1-en-1-yl]phenoxy}oxane-2-carboxylic acid (predicted data)
3-(4-hydroxyphenyl)oxirane-2-carbaldehyde = 6-[4-(3-formyloxiran-2-yl)phenoxy]-3,4,5-trihydroxyoxane-2-carboxylic acid (predicted data)
5-[(E)-2-(3,4-dihydroxyphenyl)ethenyl]benzene-1,2,3-triol = 6-{4-[(E)-2-(3,4-dihydroxyphenyl)ethenyl]-2,6-dihydroxyphenoxy}-3,4,5-trihydroxyoxane-2-carboxylic acid (predicted data)
5-[(E)-2-(3,4-dihydroxyphenyl)ethenyl]benzene-1,2,3-triol = 6-{5-[(E)-2-(3,4-dihydroxyphenyl)ethenyl]-2,3-dihydroxyphenoxy}-3,4,5-trihydroxyoxane-2-carboxylic acid (predicted data)
5-[(E)-2-(3,4-dihydroxyphenyl)ethenyl]benzene-1,2,3-triol = 3,4,5-trihydroxy-6-{2-hydroxy-4-[(E)-2-(3,4,5-trihydroxyphenyl)ethenyl]phenoxy}oxane-2-carboxylic acid (predicted data)
5-[(E)-2-(3,4-dihydroxyphenyl)ethenyl]benzene-1,2,3-triol = 3,4,5-trihydroxy-6-{2-hydroxy-5-[(E)-2-(3,4,5-trihydroxyphenyl)ethenyl]phenoxy}oxane-2-carboxylic acid (predicted data)
6-[(E)-2-(3,4-dihydroxyphenyl)ethenyl]benzene-1,2,4-triol = 6-{2-[(E)-2-(3,4-dihydroxyphenyl)ethenyl]-4,6-dihydroxyphenoxy}-3,4,5-trihydroxyoxane-2-carboxylic acid (predicted data)
6-[(E)-2-(3,4-dihydroxyphenyl)ethenyl]benzene-1,2,4-triol = 6-{3-[(E)-2-(3,4-dihydroxyphenyl)ethenyl]-2,5-dihydroxyphenoxy}-3,4,5-trihydroxyoxane-2-carboxylic acid (predicted data)
6-[(E)-2-(3,4-dihydroxyphenyl)ethenyl]benzene-1,2,4-triol = 3,4,5-trihydroxy-6-{2-hydroxy-4-[(E)-2-(2,3,5-trihydroxyphenyl)ethenyl]phenoxy}oxane-2-carboxylic acid (predicted data)
6-[(E)-2-(3,4-dihydroxyphenyl)ethenyl]benzene-1,2,4-triol = 3,4,5-trihydroxy-6-{2-hydroxy-5-[(E)-2-(2,3,5-trihydroxyphenyl)ethenyl]phenoxy}oxane-2-carboxylic acid (predicted data)
6-[(E)-2-(3,4-dihydroxyphenyl)ethenyl]benzene-1,2,4-triol = 6-{3-[(E)-2-(3,4-dihydroxyphenyl)ethenyl]-4,5-dihydroxyphenoxy}-3,4,5-trihydroxyoxane-2-carboxylic acid (predicted data)
5-[(E)-2-(3,5-dihydroxyphenyl)ethenyl]benzene-1,2,3-triol = 6-{5-[(E)-2-(3,5-dihydroxyphenyl)ethenyl]-2,3-dihydroxyphenoxy}-3,4,5-trihydroxyoxane-2-carboxylic acid (predicted data)
5-[(E)-2-(3,5-dihydroxyphenyl)ethenyl]benzene-1,2,3-triol = 3,4,5-trihydroxy-6-{3-hydroxy-5-[(E)-2-(3,4,5-trihydroxyphenyl)ethenyl]phenoxy}oxane-2-carboxylic acid (predicted data)
5-[(E)-2-(3,5-dihydroxyphenyl)ethenyl]benzene-1,2,3-triol = 6-{4-[(E)-2-(3,5-dihydroxyphenyl)ethenyl]-2,6-dihydroxyphenoxy}-3,4,5-trihydroxyoxane-2-carboxylic acid (predicted data)
4-[(E)-2-(3,5-dihydroxyphenyl)ethenyl]benzene-1,2,3-triol = 6-{6-[(E)-2-(3,5-dihydroxyphenyl)ethenyl]-2,3-dihydroxyphenoxy}-3,4,5-trihydroxyoxane-2-carboxylic acid (predicted data)
4-[(E)-2-(3,5-dihydroxyphenyl)ethenyl]benzene-1,2,3-triol = 3,4,5-trihydroxy-6-{3-hydroxy-5-[(E)-2-(2,3,4-trihydroxyphenyl)ethenyl]phenoxy}oxane-2-carboxylic acid (predicted data)
4-[(E)-2-(3,5-dihydroxyphenyl)ethenyl]benzene-1,2,3-triol = 6-{4-[(E)-2-(3,5-dihydroxyphenyl)ethenyl]-2,3-dihydroxyphenoxy}-3,4,5-trihydroxyoxane-2-carboxylic acid (predicted data)
4-[(E)-2-(3,5-dihydroxyphenyl)ethenyl]benzene-1,2,3-triol = 6-{3-[(E)-2-(3,5-dihydroxyphenyl)ethenyl]-2,6-dihydroxyphenoxy}-3,4,5-trihydroxyoxane-2-carboxylic acid (predicted data)
4-[3-(3,5-dihydroxyphenyl)oxiran-2-yl]benzene-1,2-diol = 6-{3-[3-(3,4-dihydroxyphenyl)oxiran-2-yl]-5-hydroxyphenoxy}-3,4,5-trihydroxyoxane-2-carboxylic acid (predicted data)
4-[3-(3,5-dihydroxyphenyl)oxiran-2-yl]benzene-1,2-diol = 6-{4-[3-(3,5-dihydroxyphenyl)oxiran-2-yl]-2-hydroxyphenoxy}-3,4,5-trihydroxyoxane-2-carboxylic acid (predicted data)
4-[3-(3,5-dihydroxyphenyl)oxiran-2-yl]benzene-1,2-diol = 6-{5-[3-(3,5-dihydroxyphenyl)oxiran-2-yl]-2-hydroxyphenoxy}-3,4,5-trihydroxyoxane-2-carboxylic acid (predicted data)
5-[(E)-2-(3,5-dihydroxyphenyl)ethenyl]benzene-1,2,4-triol = 6-{2-[(E)-2-(3,5-dihydroxyphenyl)ethenyl]-4,5-dihydroxyphenoxy}-3,4,5-trihydroxyoxane-2-carboxylic acid (predicted data)
5-[(E)-2-(3,5-dihydroxyphenyl)ethenyl]benzene-1,2,4-triol = 3,4,5-trihydroxy-6-{3-hydroxy-5-[(E)-2-(2,4,5-trihydroxyphenyl)ethenyl]phenoxy}oxane-2-carboxylic acid (predicted data)
5-[(E)-2-(3,5-dihydroxyphenyl)ethenyl]benzene-1,2,4-triol = 6-{4-[(E)-2-(3,5-dihydroxyphenyl)ethenyl]-2,5-dihydroxyphenoxy}-3,4,5-trihydroxyoxane-2-carboxylic acid (predicted data)
5-[(E)-2-(3,5-dihydroxyphenyl)ethenyl]benzene-1,2,4-triol = 6-{5-[(E)-2-(3,5-dihydroxyphenyl)ethenyl]-2,4-dihydroxyphenoxy}-3,4,5-trihydroxyoxane-2-carboxylic acid (predicted data)
O-Desmethylangolensin = 6-{4-[1-(2,4-dihydroxyphenyl)-1-oxopropan-2-yl]phenoxy}-3,4,5-trihydroxyoxane-2-carboxylic acid (predicted data)
O-Desmethylangolensin = 3,4,5-trihydroxy-6-{3-hydroxy-4-[2-(4-hydroxyphenyl)propanoyl]phenoxy}oxane-2-carboxylic acid (predicted data)
O-Desmethylangolensin = 3,4,5-trihydroxy-6-{5-hydroxy-2-[2-(4-hydroxyphenyl)propanoyl]phenoxy}oxane-2-carboxylic acid (predicted data)
1-(2,4-dihydroxyphenyl)-2-hydroxy-2-(4-hydroxyphenyl)propan-1-one = 6-{4-[1-(2,4-dihydroxyphenyl)-2-hydroxy-1-oxopropan-2-yl]phenoxy}-3,4,5-trihydroxyoxane-2-carboxylic acid (predicted data)
1-(2,4-dihydroxyphenyl)-2-hydroxy-2-(4-hydroxyphenyl)propan-1-one = 3,4,5-trihydroxy-6-{3-hydroxy-4-[2-hydroxy-2-(4-hydroxyphenyl)propanoyl]phenoxy}oxane-2-carboxylic acid (predicted data)
1-(2,4-dihydroxyphenyl)-2-hydroxy-2-(4-hydroxyphenyl)propan-1-one = 3,4,5-trihydroxy-6-{5-hydroxy-2-[2-hydroxy-2-(4-hydroxyphenyl)propanoyl]phenoxy}oxane-2-carboxylic acid (predicted data)
1-(2,4-dihydroxyphenyl)-2-(3,4-dihydroxyphenyl)propan-1-one = 6-{5-[1-(2,4-dihydroxyphenyl)-1-oxopropan-2-yl]-2-hydroxyphenoxy}-3,4,5-trihydroxyoxane-2-carboxylic acid (predicted data)
1-(2,4-dihydroxyphenyl)-2-(3,4-dihydroxyphenyl)propan-1-one = 6-{4-[1-(2,4-dihydroxyphenyl)-1-oxopropan-2-yl]-2-hydroxyphenoxy}-3,4,5-trihydroxyoxane-2-carboxylic acid (predicted data)
1-(2,4-dihydroxyphenyl)-2-(3,4-dihydroxyphenyl)propan-1-one = 6-{4-[2-(3,4-dihydroxyphenyl)propanoyl]-3-hydroxyphenoxy}-3,4,5-trihydroxyoxane-2-carboxylic acid (predicted data)
1-(2,4-dihydroxyphenyl)-2-(3,4-dihydroxyphenyl)propan-1-one = 6-{2-[2-(3,4-dihydroxyphenyl)propanoyl]-5-hydroxyphenoxy}-3,4,5-trihydroxyoxane-2-carboxylic acid (predicted data)
5'-Hydroxy-O-desmethylangolensin = 6-{2,4-dihydroxy-5-[2-(4-hydroxyphenyl)propanoyl]phenoxy}-3,4,5-trihydroxyoxane-2-carboxylic acid (predicted data)
5'-Hydroxy-O-desmethylangolensin = 3,4,5-trihydroxy-6-{4-[1-oxo-1-(2,4,5-trihydroxyphenyl)propan-2-yl]phenoxy}oxane-2-carboxylic acid (predicted data)
5'-Hydroxy-O-desmethylangolensin = 6-{2,5-dihydroxy-4-[2-(4-hydroxyphenyl)propanoyl]phenoxy}-3,4,5-trihydroxyoxane-2-carboxylic acid (predicted data)
5'-Hydroxy-O-desmethylangolensin = 6-{4,5-dihydroxy-2-[2-(4-hydroxyphenyl)propanoyl]phenoxy}-3,4,5-trihydroxyoxane-2-carboxylic acid (predicted data)
3'-Hydroxy-O-desmethylangolensin = 6-{2,6-dihydroxy-3-[2-(4-hydroxyphenyl)propanoyl]phenoxy}-3,4,5-trihydroxyoxane-2-carboxylic acid (predicted data)
3'-Hydroxy-O-desmethylangolensin = 3,4,5-trihydroxy-6-{4-[1-oxo-1-(2,3,4-trihydroxyphenyl)propan-2-yl]phenoxy}oxane-2-carboxylic acid (predicted data)
3'-Hydroxy-O-desmethylangolensin = 6-{2,3-dihydroxy-4-[2-(4-hydroxyphenyl)propanoyl]phenoxy}-3,4,5-trihydroxyoxane-2-carboxylic acid (predicted data)
3'-Hydroxy-O-desmethylangolensin = 6-{2,3-dihydroxy-6-[2-(4-hydroxyphenyl)propanoyl]phenoxy}-3,4,5-trihydroxyoxane-2-carboxylic acid (predicted data)
4-[1-hydroxy-2-(4-hydroxyphenyl)propyl]benzene-1,3-diol = 6-{4-[1-(2,4-dihydroxyphenyl)-1-hydroxypropan-2-yl]phenoxy}-3,4,5-trihydroxyoxane-2-carboxylic acid (predicted data)
4-[1-hydroxy-2-(4-hydroxyphenyl)propyl]benzene-1,3-diol = 3,4,5-trihydroxy-6-{3-hydroxy-4-[1-hydroxy-2-(4-hydroxyphenyl)propyl]phenoxy}oxane-2-carboxylic acid (predicted data)
4-[1-hydroxy-2-(4-hydroxyphenyl)propyl]benzene-1,3-diol = 3,4,5-trihydroxy-6-{5-hydroxy-2-[1-hydroxy-2-(4-hydroxyphenyl)propyl]phenoxy}oxane-2-carboxylic acid (predicted data)
1-(2,4-dihydroxyphenyl)-3-hydroxy-2-(4-hydroxyphenyl)propan-1-one = 6-{4-[1-(2,4-dihydroxyphenyl)-3-hydroxy-1-oxopropan-2-yl]phenoxy}-3,4,5-trihydroxyoxane-2-carboxylic acid (predicted data)
1-(2,4-dihydroxyphenyl)-3-hydroxy-2-(4-hydroxyphenyl)propan-1-one = 3,4,5-trihydroxy-6-{3-hydroxy-4-[3-hydroxy-2-(4-hydroxyphenyl)propanoyl]phenoxy}oxane-2-carboxylic acid (predicted data)
1-(2,4-dihydroxyphenyl)-3-hydroxy-2-(4-hydroxyphenyl)propan-1-one = 3,4,5-trihydroxy-6-{5-hydroxy-2-[3-hydroxy-2-(4-hydroxyphenyl)propanoyl]phenoxy}oxane-2-carboxylic acid (predicted data)
2-Dehydro-O-desmethylangolensin = 6-{4-[3-(2,4-dihydroxyphenyl)-3-oxoprop-1-en-2-yl]phenoxy}-3,4,5-trihydroxyoxane-2-carboxylic acid (predicted data)
2-Dehydro-O-desmethylangolensin = 3,4,5-trihydroxy-6-{3-hydroxy-4-[2-(4-hydroxyphenyl)prop-2-enoyl]phenoxy}oxane-2-carboxylic acid (predicted data)
2-Dehydro-O-desmethylangolensin = 3,4,5-trihydroxy-6-{5-hydroxy-2-[2-(4-hydroxyphenyl)prop-2-enoyl]phenoxy}oxane-2-carboxylic acid (predicted data)
Dihydrodaidzein = 3,4,5-trihydroxy-6-{[3-(4-hydroxyphenyl)-4-oxo-3,4-dihydro-2H-1-benzopyran-7-yl]oxy}oxane-2-carboxylic acid (predicted data)
Dihydrodaidzein = 3,4,5-trihydroxy-6-[4-(7-hydroxy-4-oxo-3,4-dihydro-2H-1-benzopyran-3-yl)phenoxy]oxane-2-carboxylic acid (predicted data)
3-(4-hydroxyphenyl)-3,4-dihydro-2H-1-benzopyran-4,7-diol = 3,4,5-trihydroxy-6-{[4-hydroxy-3-(4-hydroxyphenyl)-3,4-dihydro-2H-1-benzopyran-7-yl]oxy}oxane-2-carboxylic acid (predicted data)
3-(4-hydroxyphenyl)-3,4-dihydro-2H-1-benzopyran-4,7-diol = 6-[4-(4,7-dihydroxy-3,4-dihydro-2H-1-benzopyran-3-yl)phenoxy]-3,4,5-trihydroxyoxane-2-carboxylic acid (predicted data)
7-hydroxy-3-phenyl-3,4-dihydro-2H-1-benzopyran-4-one = 3,4,5-trihydroxy-6-[(4-oxo-3-phenyl-3,4-dihydro-2H-1-benzopyran-7-yl)oxy]oxane-2-carboxylic acid (predicted data)
3-phenyl-3,4-dihydro-2H-1-benzopyran-4,7-diol = 3,4,5-trihydroxy-6-[(4-hydroxy-3-phenyl-3,4-dihydro-2H-1-benzopyran-7-yl)oxy]oxane-2-carboxylic acid (predicted data)
1-(2,4-dihydroxyphenyl)-2-phenylpropan-1-one = 3,4,5-trihydroxy-6-[3-hydroxy-4-(2-phenylpropanoyl)phenoxy]oxane-2-carboxylic acid (predicted data)
1-(2,4-dihydroxyphenyl)-2-phenylpropan-1-one = 3,4,5-trihydroxy-6-[5-hydroxy-2-(2-phenylpropanoyl)phenoxy]oxane-2-carboxylic acid (predicted data)
2-Phenylpropionate = 3,4,5-trihydroxy-6-[(2-phenylpropanoyl)oxy]oxane-2-carboxylic acid (predicted data)
(2E)-3-(3,4-dihydroxyphenyl)-1-(2,4,6-trihydroxyphenyl)prop-2-en-1-one = 6-{2-[(2E)-3-(3,4-dihydroxyphenyl)prop-2-enoyl]-3,5-dihydroxyphenoxy}-3,4,5-trihydroxyoxane-2-carboxylic acid (predicted data)
(2E)-3-(3,4-dihydroxyphenyl)-1-(2,4,6-trihydroxyphenyl)prop-2-en-1-one = 3,4,5-trihydroxy-6-{2-hydroxy-4-[(1E)-3-oxo-3-(2,4,6-trihydroxyphenyl)prop-1-en-1-yl]phenoxy}oxane-2-carboxylic acid (predicted data)
3-(3-hydroxyphenyl)-1-(2,4,6-trihydroxyphenyl)prop-2-en-1-one = 6-{3,5-dihydroxy-2-[(2E)-3-(3-hydroxyphenyl)prop-2-enoyl]phenoxy}-3,4,5-trihydroxyoxane-2-carboxylic acid (predicted data)
3-(3-hydroxyphenyl)-1-(2,4,6-trihydroxyphenyl)prop-2-en-1-one = 3,4,5-trihydroxy-6-{3-[(1E)-3-oxo-3-(2,4,6-trihydroxyphenyl)prop-1-en-1-yl]phenoxy}oxane-2-carboxylic acid (predicted data)
3-(3-hydroxyphenyl)-1-(2,4,6-trihydroxyphenyl)propan-1-one = 6-{3,5-dihydroxy-2-[3-(3-hydroxyphenyl)propanoyl]phenoxy}-3,4,5-trihydroxyoxane-2-carboxylic acid (predicted data)
3-(3-hydroxyphenyl)-1-(2,4,6-trihydroxyphenyl)propan-1-one = 3,4,5-trihydroxy-6-{3-[3-oxo-3-(2,4,6-trihydroxyphenyl)propyl]phenoxy}oxane-2-carboxylic acid (predicted data)
3-(3-hydroxyphenyl)-1-(2,4,6-trihydroxyphenyl)propan-1-one = 6-{3,5-dihydroxy-4-[3-(3-hydroxyphenyl)propanoyl]phenoxy}-3,4,5-trihydroxyoxane-2-carboxylic acid (predicted data)
2-[3,4-bis(2-hydroxyethoxy)phenyl]-3,5-dihydroxy-7-(2-hydroxyethoxy)-4H-chromen-4-one = 6-({2-[3,4-bis(2-hydroxyethoxy)phenyl]-3-hydroxy-7-(2-hydroxyethoxy)-4-oxo-4H-chromen-5-yl}oxy)-3,4,5-trihydroxyoxane-2-carboxylic acid (predicted data)
2-[3,4-bis(2-hydroxyethoxy)phenyl]-3,5-dihydroxy-7-(2-hydroxyethoxy)-4H-chromen-4-one = 6-({2-[3,4-bis(2-hydroxyethoxy)phenyl]-5-hydroxy-7-(2-hydroxyethoxy)-4-oxo-4H-chromen-3-yl}oxy)-3,4,5-trihydroxyoxane-2-carboxylic acid (predicted data)
3,5-dihydroxy-2-[4-hydroxy-3-(2-hydroxyethoxy)phenyl]-7-(2-hydroxyethoxy)-4H-chromen-4-one = 6-{4-[3,5-dihydroxy-7-(2-hydroxyethoxy)-4-oxo-4H-chromen-2-yl]-2-(2-hydroxyethoxy)phenoxy}-3,4,5-trihydroxyoxane-2-carboxylic acid (predicted data)
Glycolaldehyde = 3,4,5-trihydroxy-6-(2-oxoethoxy)oxane-2-carboxylic acid (predicted data)
3,5-dihydroxy-2-[3-hydroxy-4-(2-hydroxyethoxy)phenyl]-7-(2-hydroxyethoxy)-4H-chromen-4-one = 6-{5-[3,5-dihydroxy-7-(2-hydroxyethoxy)-4-oxo-4H-chromen-2-yl]-2-(2-hydroxyethoxy)phenoxy}-3,4,5-trihydroxyoxane-2-carboxylic acid (predicted data)
2-[3,4-bis(2-hydroxyethoxy)phenyl]-3,5,7-trihydroxy-4H-chromen-4-one = 6-({2-[3,4-bis(2-hydroxyethoxy)phenyl]-3,7-dihydroxy-4-oxo-4H-chromen-5-yl}oxy)-3,4,5-trihydroxyoxane-2-carboxylic acid (predicted data)
2-[3,4-bis(2-hydroxyethoxy)phenyl]-3,5,7-trihydroxy-4H-chromen-4-one = 6-({2-[3,4-bis(2-hydroxyethoxy)phenyl]-3,5-dihydroxy-4-oxo-4H-chromen-7-yl}oxy)-3,4,5-trihydroxyoxane-2-carboxylic acid (predicted data)
2-[3,4-bis(2-hydroxyethoxy)phenyl]-3,5,7-trihydroxy-4H-chromen-4-one = 6-({2-[3,4-bis(2-hydroxyethoxy)phenyl]-5,7-dihydroxy-4-oxo-4H-chromen-3-yl}oxy)-3,4,5-trihydroxyoxane-2-carboxylic acid (predicted data)
2-({2-[3,4-bis(2-hydroxyethoxy)phenyl]-3,5-dihydroxy-4-oxo-4H-chromen-7-yl}oxy)acetaldehyde = 6-({2-[3,4-bis(2-hydroxyethoxy)phenyl]-3-hydroxy-4-oxo-7-(2-oxoethoxy)-4H-chromen-5-yl}oxy)-3,4,5-trihydroxyoxane-2-carboxylic acid (predicted data)
2-({2-[3,4-bis(2-hydroxyethoxy)phenyl]-3,5-dihydroxy-4-oxo-4H-chromen-7-yl}oxy)acetaldehyde = 6-({2-[3,4-bis(2-hydroxyethoxy)phenyl]-5-hydroxy-4-oxo-7-(2-oxoethoxy)-4H-chromen-3-yl}oxy)-3,4,5-trihydroxyoxane-2-carboxylic acid (predicted data)
3,5-dihydroxy-7-(2-hydroxyethoxy)-2-[3-(2-hydroxyethoxy)phenyl]-4H-chromen-4-one = 3,4,5-trihydroxy-6-{[3-hydroxy-7-(2-hydroxyethoxy)-2-[3-(2-hydroxyethoxy)phenyl]-4-oxo-4H-chromen-5-yl]oxy}oxane-2-carboxylic acid (predicted data)
3,5-dihydroxy-7-(2-hydroxyethoxy)-2-[3-(2-hydroxyethoxy)phenyl]-4H-chromen-4-one = 3,4,5-trihydroxy-6-{[5-hydroxy-7-(2-hydroxyethoxy)-2-[3-(2-hydroxyethoxy)phenyl]-4-oxo-4H-chromen-3-yl]oxy}oxane-2-carboxylic acid (predicted data)
2-[3,4-bis(2-hydroxyethoxy)phenyl]-3,5,7-trihydroxy-3,4-dihydro-2H-1-benzopyran-4-one = 6-({2-[3,4-bis(2-hydroxyethoxy)phenyl]-3,7-dihydroxy-4-oxo-3,4-dihydro-2H-1-benzopyran-5-yl}oxy)-3,4,5-trihydroxyoxane-2-carboxylic acid (predicted data)
2-[3,4-bis(2-hydroxyethoxy)phenyl]-3,5,7-trihydroxy-3,4-dihydro-2H-1-benzopyran-4-one = 6-({2-[3,4-bis(2-hydroxyethoxy)phenyl]-3,5-dihydroxy-4-oxo-3,4-dihydro-2H-1-benzopyran-7-yl}oxy)-3,4,5-trihydroxyoxane-2-carboxylic acid (predicted data)
3-[3,4-bis(2-hydroxyethoxy)phenyl]-1-(2,4,6-trihydroxyphenyl)propane-1,2-dione = 6-(2-{3-[3,4-bis(2-hydroxyethoxy)phenyl]-2-oxopropanoyl}-3,5-dihydroxyphenoxy)-3,4,5-trihydroxyoxane-2-carboxylic acid (predicted data)
3-[3,4-bis(2-hydroxyethoxy)phenyl]-1-(2,4,6-trihydroxyphenyl)propane-1,2-dione = 6-(4-{3-[3,4-bis(2-hydroxyethoxy)phenyl]-2-oxopropanoyl}-3,5-dihydroxyphenoxy)-3,4,5-trihydroxyoxane-2-carboxylic acid (predicted data)
3-[3,4-bis(2-hydroxyethoxy)phenyl]-2-oxopropanoic acid = 6-{2-[4-(2-carboxy-2-oxoethyl)-2-(2-hydroxyethoxy)phenoxy]ethoxy}-3,4,5-trihydroxyoxane-2-carboxylic acid (predicted data)
3-[3,4-bis(2-hydroxyethoxy)phenyl]-2-oxopropanoic acid = 6-{2-[5-(2-carboxy-2-oxoethyl)-2-(2-hydroxyethoxy)phenoxy]ethoxy}-3,4,5-trihydroxyoxane-2-carboxylic acid (predicted data)
3-[3,4-bis(2-hydroxyethoxy)phenyl]-2-oxopropanoic acid = 6-({3-[3,4-bis(2-hydroxyethoxy)phenyl]-2-oxopropanoyl}oxy)-3,4,5-trihydroxyoxane-2-carboxylic acid (predicted data)
2-({2-[3,4-bis(2-hydroxyethoxy)phenyl]-3,5-dihydroxy-4-oxo-4H-chromen-7-yl}oxy)acetic acid = 6-({2-[3,4-bis(2-hydroxyethoxy)phenyl]-7-(carboxymethoxy)-3-hydroxy-4-oxo-4H-chromen-5-yl}oxy)-3,4,5-trihydroxyoxane-2-carboxylic acid (predicted data)
2-({2-[3,4-bis(2-hydroxyethoxy)phenyl]-3,5-dihydroxy-4-oxo-4H-chromen-7-yl}oxy)acetic acid = 6-({2-[3,4-bis(2-hydroxyethoxy)phenyl]-7-(carboxymethoxy)-5-hydroxy-4-oxo-4H-chromen-3-yl}oxy)-3,4,5-trihydroxyoxane-2-carboxylic acid (predicted data)
2-({2-[3,4-bis(2-hydroxyethoxy)phenyl]-3,5-dihydroxy-4-oxo-4H-chromen-7-yl}oxy)acetic acid = 6-{[2-({2-[3,4-bis(2-hydroxyethoxy)phenyl]-3,5-dihydroxy-4-oxo-4H-chromen-7-yl}oxy)acetyl]oxy}-3,4,5-trihydroxyoxane-2-carboxylic acid (predicted data)
Aflatoxin P1 = 6-({16,18-dioxo-6,8,19-trioxapentacyclo[10.7.0.0²,⁹.0³,⁷.0¹³,¹⁷]nonadeca-1(12),2(9),4,10,13(17)-pentaen-11-yl}oxy)-3,4,5-trihydroxyoxane-2-carboxylic acid (predicted data)
3-(2,3,4-trimethoxyphenyl)propanoic acid = 3,4,5-trihydroxy-6-{[3-(2,3,4-trimethoxyphenyl)propanoyl]oxy}oxane-2-carboxylic acid (predicted data)
3-(3-hydroxy-2,4-dimethoxyphenyl)prop-2-enoic acid = 6-[3-(2-carboxyeth-1-en-1-yl)-2,6-dimethoxyphenoxy]-3,4,5-trihydroxyoxane-2-carboxylic acid (predicted data)
3-(3-hydroxy-2,4-dimethoxyphenyl)prop-2-enoic acid = 3,4,5-trihydroxy-6-{[3-(3-hydroxy-2,4-dimethoxyphenyl)prop-2-enoyl]oxy}oxane-2-carboxylic acid (predicted data)
3-(2-hydroxy-3,4-dimethoxyphenyl)prop-2-enoic acid = 6-[6-(2-carboxyeth-1-en-1-yl)-2,3-dimethoxyphenoxy]-3,4,5-trihydroxyoxane-2-carboxylic acid (predicted data)
3-(2-hydroxy-3,4-dimethoxyphenyl)prop-2-enoic acid = 3,4,5-trihydroxy-6-{[3-(2-hydroxy-3,4-dimethoxyphenyl)prop-2-enoyl]oxy}oxane-2-carboxylic acid (predicted data)
3-(4-hydroxy-2,3-dimethoxyphenyl)prop-2-enoic acid = 6-[4-(2-carboxyeth-1-en-1-yl)-2,3-dimethoxyphenoxy]-3,4,5-trihydroxyoxane-2-carboxylic acid (predicted data)
3-(4-hydroxy-2,3-dimethoxyphenyl)prop-2-enoic acid = 3,4,5-trihydroxy-6-{[3-(4-hydroxy-2,3-dimethoxyphenyl)prop-2-enoyl]oxy}oxane-2-carboxylic acid (predicted data)
3-(6-hydroxy-2,3,4-trimethoxyphenyl)prop-2-enoic acid = 6-[2-(2-carboxyeth-1-en-1-yl)-3,4,5-trimethoxyphenoxy]-3,4,5-trihydroxyoxane-2-carboxylic acid (predicted data)
3-(6-hydroxy-2,3,4-trimethoxyphenyl)prop-2-enoic acid = 3,4,5-trihydroxy-6-{[3-(6-hydroxy-2,3,4-trimethoxyphenyl)prop-2-enoyl]oxy}oxane-2-carboxylic acid (predicted data)
3-(2,3,4-trimethoxyphenyl)oxirane-2-carboxylic acid = 3,4,5-trihydroxy-6-[3-(2,3,4-trimethoxyphenyl)oxirane-2-carbonyloxy]oxane-2-carboxylic acid (predicted data)
3-hydroxy-3-(2,3,4-trimethoxyphenyl)propanoic acid = 6-[2-carboxy-1-(2,3,4-trimethoxyphenyl)ethoxy]-3,4,5-trihydroxyoxane-2-carboxylic acid (predicted data)
3-hydroxy-3-(2,3,4-trimethoxyphenyl)propanoic acid = 3,4,5-trihydroxy-6-{[3-hydroxy-3-(2,3,4-trimethoxyphenyl)propanoyl]oxy}oxane-2-carboxylic acid (predicted data)
3-(3-hydroxy-2,4-dimethoxyphenyl)propanoic acid = 6-[3-(2-carboxyethyl)-2,6-dimethoxyphenoxy]-3,4,5-trihydroxyoxane-2-carboxylic acid (predicted data)
3-(3-hydroxy-2,4-dimethoxyphenyl)propanoic acid = 3,4,5-trihydroxy-6-{[3-(3-hydroxy-2,4-dimethoxyphenyl)propanoyl]oxy}oxane-2-carboxylic acid (predicted data)
3-(2-hydroxy-3,4-dimethoxyphenyl)propanoic acid = 6-[6-(2-carboxyethyl)-2,3-dimethoxyphenoxy]-3,4,5-trihydroxyoxane-2-carboxylic acid (predicted data)
3-(2-hydroxy-3,4-dimethoxyphenyl)propanoic acid = 3,4,5-trihydroxy-6-{[3-(2-hydroxy-3,4-dimethoxyphenyl)propanoyl]oxy}oxane-2-carboxylic acid (predicted data)
3-(4-hydroxy-2,3-dimethoxyphenyl)propanoic acid = 6-[4-(2-carboxyethyl)-2,3-dimethoxyphenoxy]-3,4,5-trihydroxyoxane-2-carboxylic acid (predicted data)
3-(4-hydroxy-2,3-dimethoxyphenyl)propanoic acid = 3,4,5-trihydroxy-6-{[3-(4-hydroxy-2,3-dimethoxyphenyl)propanoyl]oxy}oxane-2-carboxylic acid (predicted data)
2-hydroxy-3-(2,3,4-trimethoxyphenyl)propanoic acid = 6-[1-carboxy-2-(2,3,4-trimethoxyphenyl)ethoxy]-3,4,5-trihydroxyoxane-2-carboxylic acid (predicted data)
2-hydroxy-3-(2,3,4-trimethoxyphenyl)propanoic acid = 3,4,5-trihydroxy-6-{[2-hydroxy-3-(2,3,4-trimethoxyphenyl)propanoyl]oxy}oxane-2-carboxylic acid (predicted data)
2,3,4-trimethoxybenzoic acid = 3,4,5-trihydroxy-6-(2,3,4-trimethoxybenzoyloxy)oxane-2-carboxylic acid (predicted data)
3-hydroxy-2,4-dimethoxybenzoic acid = 6-(3-carboxy-2,6-dimethoxyphenoxy)-3,4,5-trihydroxyoxane-2-carboxylic acid (predicted data)
3-hydroxy-2,4-dimethoxybenzoic acid = 3,4,5-trihydroxy-6-(3-hydroxy-2,4-dimethoxybenzoyloxy)oxane-2-carboxylic acid (predicted data)
2-hydroxy-3,4-dimethoxybenzoic acid = 6-(6-carboxy-2,3-dimethoxyphenoxy)-3,4,5-trihydroxyoxane-2-carboxylic acid (predicted data)
2-hydroxy-3,4-dimethoxybenzoic acid = 3,4,5-trihydroxy-6-(2-hydroxy-3,4-dimethoxybenzoyloxy)oxane-2-carboxylic acid (predicted data)
4-ethenyl-2,3-dimethoxyphenol = 6-(4-ethenyl-2,3-dimethoxyphenoxy)-3,4,5-trihydroxyoxane-2-carboxylic acid (predicted data)
4-ethyl-2,3-dimethoxyphenol = 6-(4-ethyl-2,3-dimethoxyphenoxy)-3,4,5-trihydroxyoxane-2-carboxylic acid (predicted data)
4-hydroxy-2,3-dimethoxybenzoic acid = 6-(4-carboxy-2,3-dimethoxyphenoxy)-3,4,5-trihydroxyoxane-2-carboxylic acid (predicted data)
4-hydroxy-2,3-dimethoxybenzoic acid = 3,4,5-trihydroxy-6-(4-hydroxy-2,3-dimethoxybenzoyloxy)oxane-2-carboxylic acid (predicted data)
3-(6-hydroxy-2,3,4-trimethoxyphenyl)propanoic acid = 6-[2-(2-carboxyethyl)-3,4,5-trimethoxyphenoxy]-3,4,5-trihydroxyoxane-2-carboxylic acid (predicted data)
3-(6-hydroxy-2,3,4-trimethoxyphenyl)propanoic acid = 3,4,5-trihydroxy-6-{[3-(6-hydroxy-2,3,4-trimethoxyphenyl)propanoyl]oxy}oxane-2-carboxylic acid (predicted data)
6-hydroxy-2,3,4-trimethoxybenzoic acid = 6-(2-carboxy-3,4,5-trimethoxyphenoxy)-3,4,5-trihydroxyoxane-2-carboxylic acid (predicted data)
6-hydroxy-2,3,4-trimethoxybenzoic acid = 3,4,5-trihydroxy-6-(6-hydroxy-2,3,4-trimethoxybenzoyloxy)oxane-2-carboxylic acid (predicted data)
2-(2-hydroxyphenyl)propanoic acid = 6-[2-(1-carboxyethyl)phenoxy]-3,4,5-trihydroxyoxane-2-carboxylic acid (predicted data)
2-(2-hydroxyphenyl)propanoic acid = 3,4,5-trihydroxy-6-{[2-(2-hydroxyphenyl)propanoyl]oxy}oxane-2-carboxylic acid (predicted data)
2-hydroxy-2-phenylpropanoic acid = 6-(1-carboxy-1-phenylethoxy)-3,4,5-trihydroxyoxane-2-carboxylic acid (predicted data)
2-hydroxy-2-phenylpropanoic acid = 3,4,5-trihydroxy-6-[(2-hydroxy-2-phenylpropanoyl)oxy]oxane-2-carboxylic acid (predicted data)
Tropate = 6-(2-carboxy-2-phenylethoxy)-3,4,5-trihydroxyoxane-2-carboxylic acid (predicted data)
Tropate = 3,4,5-trihydroxy-6-[(3-hydroxy-2-phenylpropanoyl)oxy]oxane-2-carboxylic acid (predicted data)
3-hydroxy-3-(3-methoxyphenyl)propanoic acid = 6-[2-carboxy-1-(3-methoxyphenyl)ethoxy]-3,4,5-trihydroxyoxane-2-carboxylic acid (predicted data)
3-hydroxy-3-(3-methoxyphenyl)propanoic acid = 3,4,5-trihydroxy-6-{[3-hydroxy-3-(3-methoxyphenyl)propanoyl]oxy}oxane-2-carboxylic acid (predicted data)
2-hydroxy-3-(3-methoxyphenyl)propanoic acid = 6-[1-carboxy-2-(3-methoxyphenyl)ethoxy]-3,4,5-trihydroxyoxane-2-carboxylic acid (predicted data)
2-hydroxy-3-(3-methoxyphenyl)propanoic acid = 3,4,5-trihydroxy-6-{[2-hydroxy-3-(3-methoxyphenyl)propanoyl]oxy}oxane-2-carboxylic acid (predicted data)
Methyldopa = 6-{5-[(2S)-2-amino-2-carboxy-2-methylethyl]-2-hydroxyphenoxy}-3,4,5-trihydroxyoxane-2-carboxylic acid (predicted data)
Methyldopa = 6-{4-[(2R)-2-amino-2-carboxy-2-methylethyl]-2-hydroxyphenoxy}-3,4,5-trihydroxyoxane-2-carboxylic acid (predicted data)
1-(2-hydroxyphenyl)-2-phenylethane-1,2-diol = 6-[2-(1,2-dihydroxy-2-phenylethyl)phenoxy]-3,4,5-trihydroxyoxane-2-carboxylic acid (predicted data)
1-(3-hydroxyphenyl)-2-phenylethane-1,2-diol = 6-[3-(1,2-dihydroxy-2-phenylethyl)phenoxy]-3,4,5-trihydroxyoxane-2-carboxylic acid (predicted data)
1-(4-hydroxyphenyl)-2-phenylethane-1,2-diol = 6-[4-(1,2-dihydroxy-2-phenylethyl)phenoxy]-3,4,5-trihydroxyoxane-2-carboxylic acid (predicted data)
2-benzylbutanedioic acid = 6-[(2-benzyl-3-carboxypropanoyl)oxy]-3,4,5-trihydroxyoxane-2-carboxylic acid (predicted data)
2-benzylbutanedioic acid = 6-[(3-benzyl-3-carboxypropanoyl)oxy]-3,4,5-trihydroxyoxane-2-carboxylic acid (predicted data)
2-[(2-hydroxyphenyl)methyl]butanedioic acid = 2-({2-[(6-carboxy-3,4,5-trihydroxyoxan-2-yl)oxy]phenyl}methyl)butanedioic acid (predicted data)
2-[(2-hydroxyphenyl)methyl]butanedioic acid = 6-({3-carboxy-2-[(2-hydroxyphenyl)methyl]propanoyl}oxy)-3,4,5-trihydroxyoxane-2-carboxylic acid (predicted data)
2-[(2-hydroxyphenyl)methyl]butanedioic acid = 6-({3-carboxy-3-[(2-hydroxyphenyl)methyl]propanoyl}oxy)-3,4,5-trihydroxyoxane-2-carboxylic acid (predicted data)
2-[hydroxy(phenyl)methyl]butanedioic acid = 2-{[(6-carboxy-3,4,5-trihydroxyoxan-2-yl)oxy](phenyl)methyl}butanedioic acid (predicted data)
2-[hydroxy(phenyl)methyl]butanedioic acid = 6-({3-carboxy-2-[hydroxy(phenyl)methyl]propanoyl}oxy)-3,4,5-trihydroxyoxane-2-carboxylic acid (predicted data)
2-[hydroxy(phenyl)methyl]butanedioic acid = 6-({3-carboxy-3-[hydroxy(phenyl)methyl]propanoyl}oxy)-3,4,5-trihydroxyoxane-2-carboxylic acid (predicted data)
2-[(4-hydroxyphenyl)methyl]butanedioic acid = 2-({4-[(6-carboxy-3,4,5-trihydroxyoxan-2-yl)oxy]phenyl}methyl)butanedioic acid (predicted data)
2-[(4-hydroxyphenyl)methyl]butanedioic acid = 6-({3-carboxy-2-[(4-hydroxyphenyl)methyl]propanoyl}oxy)-3,4,5-trihydroxyoxane-2-carboxylic acid (predicted data)
2-[(4-hydroxyphenyl)methyl]butanedioic acid = 6-({3-carboxy-3-[(4-hydroxyphenyl)methyl]propanoyl}oxy)-3,4,5-trihydroxyoxane-2-carboxylic acid (predicted data)
2-benzyl-2-hydroxybutanedioic acid = 2-benzyl-2-[(6-carboxy-3,4,5-trihydroxyoxan-2-yl)oxy]butanedioic acid (predicted data)
2-benzyl-2-hydroxybutanedioic acid = 6-[(2-benzyl-3-carboxy-2-hydroxypropanoyl)oxy]-3,4,5-trihydroxyoxane-2-carboxylic acid (predicted data)
2-benzyl-2-hydroxybutanedioic acid = 6-[(3-benzyl-3-carboxy-3-hydroxypropanoyl)oxy]-3,4,5-trihydroxyoxane-2-carboxylic acid (predicted data)
2-benzyl-3-hydroxybutanedioic acid = 2-benzyl-3-[(6-carboxy-3,4,5-trihydroxyoxan-2-yl)oxy]butanedioic acid (predicted data)
2-benzyl-3-hydroxybutanedioic acid = 6-[(2-benzyl-3-carboxy-3-hydroxypropanoyl)oxy]-3,4,5-trihydroxyoxane-2-carboxylic acid (predicted data)
2-benzyl-3-hydroxybutanedioic acid = 6-[(3-benzyl-3-carboxy-2-hydroxypropanoyl)oxy]-3,4,5-trihydroxyoxane-2-carboxylic acid (predicted data)
2-[(3-hydroxyphenyl)methyl]butanedioic acid = 2-({3-[(6-carboxy-3,4,5-trihydroxyoxan-2-yl)oxy]phenyl}methyl)butanedioic acid (predicted data)
2-[(3-hydroxyphenyl)methyl]butanedioic acid = 6-({3-carboxy-2-[(3-hydroxyphenyl)methyl]propanoyl}oxy)-3,4,5-trihydroxyoxane-2-carboxylic acid (predicted data)
2-[(3-hydroxyphenyl)methyl]butanedioic acid = 6-({3-carboxy-3-[(3-hydroxyphenyl)methyl]propanoyl}oxy)-3,4,5-trihydroxyoxane-2-carboxylic acid (predicted data)
2-benzylpropanedioic acid = 6-[(2-benzyl-2-carboxyacetyl)oxy]-3,4,5-trihydroxyoxane-2-carboxylic acid (predicted data)
2-[(2-hydroxyphenyl)methyl]propanedioic acid = 2-({2-[(6-carboxy-3,4,5-trihydroxyoxan-2-yl)oxy]phenyl}methyl)propanedioic acid (predicted data)
2-[(2-hydroxyphenyl)methyl]propanedioic acid = 6-({2-carboxy-2-[(2-hydroxyphenyl)methyl]acetyl}oxy)-3,4,5-trihydroxyoxane-2-carboxylic acid (predicted data)
2-[hydroxy(phenyl)methyl]propanedioic acid = 2-{[(6-carboxy-3,4,5-trihydroxyoxan-2-yl)oxy](phenyl)methyl}propanedioic acid (predicted data)
2-[hydroxy(phenyl)methyl]propanedioic acid = 6-({2-carboxy-2-[hydroxy(phenyl)methyl]acetyl}oxy)-3,4,5-trihydroxyoxane-2-carboxylic acid (predicted data)
2-[(4-hydroxyphenyl)methyl]propanedioic acid = 2-({4-[(6-carboxy-3,4,5-trihydroxyoxan-2-yl)oxy]phenyl}methyl)propanedioic acid (predicted data)
2-[(4-hydroxyphenyl)methyl]propanedioic acid = 6-({2-carboxy-2-[(4-hydroxyphenyl)methyl]acetyl}oxy)-3,4,5-trihydroxyoxane-2-carboxylic acid (predicted data)
2-benzyl-2-hydroxypropanedioic acid = 2-benzyl-2-[(6-carboxy-3,4,5-trihydroxyoxan-2-yl)oxy]propanedioic acid (predicted data)
2-benzyl-2-hydroxypropanedioic acid = 6-[(2-benzyl-2-carboxy-2-hydroxyacetyl)oxy]-3,4,5-trihydroxyoxane-2-carboxylic acid (predicted data)
2-[(3-hydroxyphenyl)methyl]propanedioic acid = 2-({3-[(6-carboxy-3,4,5-trihydroxyoxan-2-yl)oxy]phenyl}methyl)propanedioic acid (predicted data)
2-[(3-hydroxyphenyl)methyl]propanedioic acid = 6-({2-carboxy-2-[(3-hydroxyphenyl)methyl]acetyl}oxy)-3,4,5-trihydroxyoxane-2-carboxylic acid (predicted data)
2-cyano-3-(3,4-dihydroxy-5-nitrophenyl)-N,N-diethylpropanamide = 6-{5-[2-cyano-2-(diethylcarbamoyl)ethyl]-2-hydroxy-3-nitrophenoxy}-3,4,5-trihydroxyoxane-2-carboxylic acid (predicted data)
2-cyano-3-(3,4-dihydroxy-5-nitrophenyl)-N,N-diethylpropanamide = 6-{4-[2-cyano-2-(diethylcarbamoyl)ethyl]-2-hydroxy-6-nitrophenoxy}-3,4,5-trihydroxyoxane-2-carboxylic acid (predicted data)
2-cyano-N,N-diethyl-3-(2,3,4-trihydroxy-5-nitrophenyl)prop-2-enamide = 6-{6-[2-cyano-2-(diethylcarbamoyl)eth-1-en-1-yl]-2,3-dihydroxy-4-nitrophenoxy}-3,4,5-trihydroxyoxane-2-carboxylic acid (predicted data)
2-cyano-N,N-diethyl-3-(2,3,4-trihydroxy-5-nitrophenyl)prop-2-enamide = 6-{3-[2-cyano-2-(diethylcarbamoyl)eth-1-en-1-yl]-2,6-dihydroxy-5-nitrophenoxy}-3,4,5-trihydroxyoxane-2-carboxylic acid (predicted data)
2-cyano-N,N-diethyl-3-(2,3,4-trihydroxy-5-nitrophenyl)prop-2-enamide = 6-{4-[2-cyano-2-(diethylcarbamoyl)eth-1-en-1-yl]-2,3-dihydroxy-6-nitrophenoxy}-3,4,5-trihydroxyoxane-2-carboxylic acid (predicted data)
2-cyano-N,N-diethyl-3-(2,4,5-trihydroxy-3-nitrophenyl)prop-2-enamide = 6-{6-[2-cyano-2-(diethylcarbamoyl)eth-1-en-1-yl]-3,4-dihydroxy-2-nitrophenoxy}-3,4,5-trihydroxyoxane-2-carboxylic acid (predicted data)
2-cyano-N,N-diethyl-3-(2,4,5-trihydroxy-3-nitrophenyl)prop-2-enamide = 6-{5-[2-cyano-2-(diethylcarbamoyl)eth-1-en-1-yl]-2,4-dihydroxy-3-nitrophenoxy}-3,4,5-trihydroxyoxane-2-carboxylic acid (predicted data)
2-cyano-N,N-diethyl-3-(2,4,5-trihydroxy-3-nitrophenyl)prop-2-enamide = 6-{4-[2-cyano-2-(diethylcarbamoyl)eth-1-en-1-yl]-3,6-dihydroxy-2-nitrophenoxy}-3,4,5-trihydroxyoxane-2-carboxylic acid (predicted data)
3-(3-amino-4,5-dihydroxyphenyl)-2-cyano-N,N-diethylprop-2-enamide = 6-{3-amino-5-[2-cyano-2-(diethylcarbamoyl)eth-1-en-1-yl]-2-hydroxyphenoxy}-3,4,5-trihydroxyoxane-2-carboxylic acid (predicted data)
3-(3-amino-4,5-dihydroxyphenyl)-2-cyano-N,N-diethylprop-2-enamide = 6-{2-amino-4-[2-cyano-2-(diethylcarbamoyl)eth-1-en-1-yl]-6-hydroxyphenoxy}-3,4,5-trihydroxyoxane-2-carboxylic acid (predicted data)
3-(3-amino-4,5-dihydroxyphenyl)-2-cyano-N,N-diethylprop-2-enamide = 6-({5-[2-cyano-2-(diethylcarbamoyl)eth-1-en-1-yl]-2,3-dihydroxyphenyl}amino)-3,4,5-trihydroxyoxane-2-carboxylic acid (predicted data)
2-cyano-3-(3,4-dihydroxy-5-nitrophenyl)-N,N-diethyloxirane-2-carboxamide = 6-{5-[3-cyano-3-(diethylcarbamoyl)oxiran-2-yl]-2-hydroxy-3-nitrophenoxy}-3,4,5-trihydroxyoxane-2-carboxylic acid (predicted data)
2-cyano-3-(3,4-dihydroxy-5-nitrophenyl)-N,N-diethyloxirane-2-carboxamide = 6-{4-[3-cyano-3-(diethylcarbamoyl)oxiran-2-yl]-2-hydroxy-6-nitrophenoxy}-3,4,5-trihydroxyoxane-2-carboxylic acid (predicted data)
2-cyano-3-(3,4-dihydroxy-5-nitrophenyl)-N-ethyl-N-(2-hydroxyethyl)prop-2-enamide = 6-(5-{2-cyano-2-[ethyl(2-hydroxyethyl)carbamoyl]eth-1-en-1-yl}-2-hydroxy-3-nitrophenoxy)-3,4,5-trihydroxyoxane-2-carboxylic acid (predicted data)
2-cyano-3-(3,4-dihydroxy-5-nitrophenyl)-N-ethyl-N-(2-hydroxyethyl)prop-2-enamide = 6-(4-{2-cyano-2-[ethyl(2-hydroxyethyl)carbamoyl]eth-1-en-1-yl}-2-hydroxy-6-nitrophenoxy)-3,4,5-trihydroxyoxane-2-carboxylic acid (predicted data)
2-cyano-3-(3,4-dihydroxy-5-nitrophenyl)-N,N-diethyl-3-hydroxypropanamide = 6-{5-[2-cyano-2-(diethylcarbamoyl)-1-hydroxyethyl]-2-hydroxy-3-nitrophenoxy}-3,4,5-trihydroxyoxane-2-carboxylic acid (predicted data)
2-cyano-3-(3,4-dihydroxy-5-nitrophenyl)-N,N-diethyl-3-hydroxypropanamide = 6-{4-[2-cyano-2-(diethylcarbamoyl)-1-hydroxyethyl]-2-hydroxy-6-nitrophenoxy}-3,4,5-trihydroxyoxane-2-carboxylic acid (predicted data)
2-cyano-N,N-diethyl-3-(2,3,4-trihydroxy-5-nitrophenyl)propanamide = 6-{6-[2-cyano-2-(diethylcarbamoyl)ethyl]-2,3-dihydroxy-4-nitrophenoxy}-3,4,5-trihydroxyoxane-2-carboxylic acid (predicted data)
2-cyano-N,N-diethyl-3-(2,3,4-trihydroxy-5-nitrophenyl)propanamide = 6-{3-[2-cyano-2-(diethylcarbamoyl)ethyl]-2,6-dihydroxy-5-nitrophenoxy}-3,4,5-trihydroxyoxane-2-carboxylic acid (predicted data)
2-cyano-N,N-diethyl-3-(2,3,4-trihydroxy-5-nitrophenyl)propanamide = 6-{4-[2-cyano-2-(diethylcarbamoyl)ethyl]-2,3-dihydroxy-6-nitrophenoxy}-3,4,5-trihydroxyoxane-2-carboxylic acid (predicted data)